Fructose and mannose metabolism in Bifidobacterium breve MCC 1604
Subsystem of AGORA2 Bifidobacterium breve MCC 1604, a genome-scale metabolic model of Bifidobacterium breve MCC 1604, version 2.01. It holds 10 reactions and 5 genes.

reaction | equation | compartment | EC | gene rule | PMID
FBA2: D-Fructose 1-Phosphate D-Glyceraldehyde-3-Phosphate-Lyase | D-Fructose 1-phosphate <-> Dihydroxyacetone phosphate + D-Glyceraldehyde | cytosol | 4.1.2.13 | BBM1604_RS03270 | -
FCLPA: L-fuculose 1-phosphate aldolase | L-Fuculose 1-phosphate <-> Dihydroxyacetone phosphate + (S)-lactaldehyde | cytosol | 4.1.2.17 | - | -
FCI: L-fucose isomerase | L-fucose <-> L-fuculose | cytosol | 5.3.1.25 | - | -
FCLK: L-fuculokinase | ATP + L-fuculose -> ADP + L-Fuculose 1-phosphate + H+ | cytosol | 2.7.1.51 | - | -
HEX4: Hexokinase (D-Mannose:ATP) | ATP + D-Mannose -> ADP + H+ + D-Mannose 6-phosphate | cytosol | 2.7.1.1, 2.7.1.7 | - | -
MAN6PI: Mannose-6-Phosphate Isomerase | D-Mannose 6-phosphate <-> D-Fructose 6-phosphate | cytosol | 5.3.1.8 | - | -
F6PE4PL: D-Fructose-6-phosphate D-erythrose-4-phosphate-lyase | D-Fructose 6-phosphate + phosphate -> Acetyl phosphate + D-Erythrose 4-phosphate + H2O | cytosol | 4.1.2.22 | BBM1604_RS04980 | -
PMANM: Phosphomannomutase | D-Mannose 1-phosphate <-> D-Mannose 6-phosphate | cytosol | 5.4.2.8 | BBM1604_RS05165 | -
HEX7: Hexokinase (D-Fructose:ATP) | ATP + D-Fructose -> ADP + D-Fructose 6-phosphate + H+ | cytosol | 2.7.1.1, 2.7.1.4 | BBM1604_RS01225 | -
MANA4: Alpha-galactosidase (EC 3.2.1.22) | H2O + mannotriose (beta-1,4) <-> D-Galactose + Melibiose | cytosol | 3.2.1.22 | BBM1604_RS06525 | -